One subsystem of EMBL GEMs Clostridium formicaceticum ATCC 27076, a genome-scale metabolic model of Clostridium formicaceticum ATCC 27076: 3 reactions and 2 genes.
The model file names no subsystems; reactions are grouped by the subsystem or pathway that their identifiers have in BiGG, VMH, KEGG or MetaCyc, so a group may be only a fragment of its pathway.

1. L-2,3,4,5-tetrahydrodipicolinate N2-acetyltransferase, EC 2.3.1.89
   Acetyl-CoA + H2O + 2,3,4,5-Tetrahydrodipicolinate → Coenzyme A + N-Acetyl-L-2-amino-6-oxopimelate  (cytosol)
   Genes: WP_070967590.1

2. E N-acetyl-L,L-diaminopimelate aminotransferase, EC 2.6.1.-
   L-Glutamate + N-Acetyl-L-2-amino-6-oxopimelate ⇌ 2-Oxoglutarate + N6-Acetyl-LL-2,6-diaminoheptanedioate  (cytosol)
   Genes: WP_070967055.1

3. N-acetyl-L,L-diaminopimelate deacetylase, EC 3.5.1.47
   H2O + N6-Acetyl-LL-2,6-diaminoheptanedioate ⇌ LL-2,6-Diaminoheptanedioate + Acetate  (cytosol)

Subsystem: Lysine biosynthesis